PWY-8359 in Blautia producta
Subsystem of YL58 (AGStecher/OMM12-Resource), a genome-scale metabolic model of Blautia producta. It holds 5 reactions and 4 genes.

- L-Serine + Homocysteine ⇌ H2O + Cystathionine in the cytosol. L-Serine hydro-lyase (adding homocysteine) (EC 4.2.1.22, 4.2.1.21), encoded by QQQ91423_1 or QQQ95429_1. KEGG R01289; MetaNetX MNXR106903.
- L-Serine + Selenohomocysteine ⇌ H2O + Selenocystathionine in the cytosol. L-Serine hydro-lyase (adding homocysteine) (EC 4.2.1.22, 4.2.1.21), encoded by QQQ91423_1 or QQQ95429_1. KEGG R04942; MetaNetX MNXR104317.
- L-Serine + Homocysteine ⇌ H2O + (2R)-2-azaniumyl-4-{[(2R)-2-azaniumyl-2-carboxylatoethyl]sulfanyl}butanoate in the cytosol. L-serine hydro-lyase (adding homocysteine; L-cystathionine-forming) (EC 4.2.1.22, 4.2.1.21), encoded by QQQ91423_1 or QQQ95429_1.
- L-Cysteine + Sulfite → H+ + H2S + L-Cysteate in the cytosol. L-cysteine hydrogen-sulfide-lyase (adding sulfite; L-cysteate-forming) (EC 4.4.1.10), encoded by QQQ93901_1 or QQQ95382_1. KEGG R00901; MetaNetX MNXR106739.
- H+ + L-Serine + H2S ⇌ H2O + L-Cysteine in the cytosol. L-serine hydro-lyase (adding hydrogen sulfide, L-cysteine-forming) (EC 4.2.1.22, 4.2.1.21), encoded by QQQ91423_1 or QQQ95429_1. KEGG R00891; MetaNetX MNXR96986.